A KEGG organism pathway
Organism: Sulfurospirillum halorespirans (Prokaryotes > Bacteria > Campylobacterota > Sulfurospirillum)
Derived from the reference map by orthology, which does not show that the pathway is active here.

[Reaction sequence 1]
(1) Pyruvate => (S)-2-Acetolactate. (S)-2-Acetolactate + CO2 <=> 2 Pyruvate (R00226, EC 2.2.1.6). Catalysed by acetolactate synthase I/II/III large subunit: SHALO_1601, SHALO_2225; acetolactate synthase I/III small subunit: SHALO_1602.
(2) (S)-2-Acetolactate <=> 3-Hydroxy-3-methyl-2-oxobutanoic acid (R05071, EC 1.1.1.86). Catalysed by ketol-acid reductoisomerase: SHALO_1125.
(3) 3-Hydroxy-3-methyl-2-oxobutanoic acid => (R)-2,3-Dihydroxy-3-methylbutanoate. (R)-2,3-Dihydroxy-3-methylbutanoate + NADP+ <=> 3-Hydroxy-3-methyl-2-oxobutanoic acid + NADPH + H+ (R04440, EC 1.1.1.86). Catalysed by ketol-acid reductoisomerase: SHALO_1125.
* Alternative to steps 2-3: (S)-2-Acetolactate => (R)-2,3-Dihydroxy-3-methylbutanoate. (R)-2,3-Dihydroxy-3-methylbutanoate + NADP+ <=> (S)-2-Acetolactate + NADPH + H+ (R04439, EC 1.1.1.86). Catalysed by ketol-acid reductoisomerase: SHALO_1125.
(4) (R)-2,3-Dihydroxy-3-methylbutanoate => 3-Methyl-2-oxobutanoic acid. (R)-2,3-Dihydroxy-3-methylbutanoate <=> 3-Methyl-2-oxobutanoic acid + H2O (R04441, EC 4.2.1.9). Catalysed by dihydroxy-acid dehydratase: SHALO_0084.
(5) 3-Methyl-2-oxobutanoic acid <=> L-Valine. L-Valine + 2-Oxoglutarate <=> 3-Methyl-2-oxobutanoic acid + L-Glutamate (R01214, EC 2.6.1.42). Catalysed by branched-chain amino acid aminotransferase: SHALO_0225.
(6) New starting compound: 2-Oxobutanoate => (S)-2-Aceto-2-hydroxybutanoate. Pyruvate + 2-Oxobutanoate <=> (S)-2-Aceto-2-hydroxybutanoate + CO2 (R08648, EC 2.2.1.6). Catalysed by acetolactate synthase I/II/III large subunit: SHALO_1601, SHALO_2225; acetolactate synthase I/III small subunit: SHALO_1602.
(7) (S)-2-Aceto-2-hydroxybutanoate <=> (R)-3-Hydroxy-3-methyl-2-oxopentanoate (R05069, EC 1.1.1.86). Catalysed by ketol-acid reductoisomerase: SHALO_1125.
(8) (R)-3-Hydroxy-3-methyl-2-oxopentanoate => (R)-2,3-Dihydroxy-3-methylpentanoate. (R)-2,3-Dihydroxy-3-methylpentanoate + NADP+ <=> (R)-3-Hydroxy-3-methyl-2-oxopentanoate + NADPH + H+ (R05068, EC 1.1.1.86). Catalysed by ketol-acid reductoisomerase: SHALO_1125.
(9) (R)-2,3-Dihydroxy-3-methylpentanoate => (S)-3-Methyl-2-oxopentanoic acid. (R)-2,3-Dihydroxy-3-methylpentanoate <=> (S)-3-Methyl-2-oxopentanoic acid + H2O (R05070, EC 4.2.1.9). Catalysed by dihydroxy-acid dehydratase: SHALO_0084.
(10) (S)-3-Methyl-2-oxopentanoic acid <=> L-Isoleucine. L-Isoleucine + 2-Oxoglutarate <=> (S)-3-Methyl-2-oxopentanoic acid + L-Glutamate (R02199, EC 2.6.1.42). Catalysed by branched-chain amino acid aminotransferase: SHALO_0225.

[Reaction sequence 2]
(1) Oxaloacetate + Acetyl-CoA => Citrate. Citrate + CoA <=> Acetyl-CoA + H2O + Oxaloacetate (R00351, EC 2.3.3.1, 2.3.3.5). Catalysed by citrate synthase: SHALO_2931; 2-methylcitrate synthase: SHALO_1940.
(2) Citrate => Isocitrate. Citrate <=> cis-Aconitate + H2O (R01325, EC 4.2.1.3). Catalysed by aconitate hydratase 2 / 2-methylisocitrate dehydratase: SHALO_1559. Then: Isocitrate <=> cis-Aconitate + H2O (R01900, EC 4.2.1.3). Catalysed by aconitate hydratase 2 / 2-methylisocitrate dehydratase: SHALO_1559. Alternatively: Citrate <=> Isocitrate (R01324, EC 4.2.1.3). Catalysed by aconitate hydratase 2 / 2-methylisocitrate dehydratase: SHALO_1559.
(3) Isocitrate => 2-Oxoglutarate. Isocitrate + NADP+ <=> Oxalosuccinate + NADPH + H+ (R01899, EC 1.1.1.42). Catalysed by isocitrate dehydrogenase: SHALO_1419. Then: Oxalosuccinate <=> 2-Oxoglutarate + CO2 (R00268, EC 1.1.1.42). Catalysed by isocitrate dehydrogenase: SHALO_1419. Alternatively: Isocitrate + NADP+ <=> 2-Oxoglutarate + CO2 + NADPH + H+ (R00267, EC 1.1.1.42). Catalysed by isocitrate dehydrogenase: SHALO_1419.

[Reaction sequence 3]
(1) L-Glutamate => N-Acetyl-L-glutamate. Acetyl-CoA + L-Glutamate <=> CoA + N-Acetyl-L-glutamate (R00259, EC 2.3.1.1). Catalysed by amino-acid N-acetyltransferase: SHALO_0872; glutamate N-acetyltransferase / amino-acid N-acetyltransferase: SHALO_1989.
(2) N-Acetyl-L-glutamate => N-Acetyl-L-glutamate 5-phosphate. ATP + N-Acetyl-L-glutamate <=> ADP + N-Acetyl-L-glutamate 5-phosphate (R02649, EC 2.7.2.8). Catalysed by acetylglutamate kinase: SHALO_1706.
(3) N-Acetyl-L-glutamate 5-phosphate => N-Acetyl-L-glutamate 5-semialdehyde. N-Acetyl-L-glutamate 5-semialdehyde + Orthophosphate + NADP+ <=> N-Acetyl-L-glutamate 5-phosphate + NADPH + H+ (R03443, EC 1.2.1.38). Catalysed by N-acetyl-gamma-glutamyl-phosphate reductase: SHALO_0244.
(4) N-Acetyl-L-glutamate 5-semialdehyde => N-Acetylornithine. N-Acetylornithine + 2-Oxoglutarate <=> N-Acetyl-L-glutamate 5-semialdehyde + L-Glutamate (R02283, EC 2.6.1.11). Catalysed by acetylornithine/N-succinyldiaminopimelate aminotransferase: SHALO_1137.
(5) N-Acetylornithine => L-Ornithine. N-Acetylornithine + L-Glutamate <=> L-Ornithine + N-Acetyl-L-glutamate (R02282, EC 2.3.1.35). Catalysed by glutamate N-acetyltransferase / amino-acid N-acetyltransferase: SHALO_1989.

[Reaction sequence 4]
(1) 3-Methyl-2-oxobutanoic acid + Acetyl-CoA => alpha-Isopropylmalate. alpha-Isopropylmalate + CoA <=> Acetyl-CoA + 3-Methyl-2-oxobutanoic acid + H2O (R01213, EC 2.3.3.13). Catalysed by 2-isopropylmalate synthase: SHALO_0985, SHALO_2201.
(2) alpha-Isopropylmalate => (2R,3S)-3-Isopropylmalate. alpha-Isopropylmalate <=> 2-Isopropylmaleate + H2O (R03968, EC 4.2.1.33). Catalysed by 3-isopropylmalate/(R)-2-methylmalate dehydratase large subunit: SHALO_0017, SHALO_2960; 3-isopropylmalate/(R)-2-methylmalate dehydratase small subunit: SHALO_0018, SHALO_1904. Then: (2R,3S)-3-Isopropylmalate <=> 2-Isopropylmaleate + H2O (R04001, EC 4.2.1.33). Catalysed by 3-isopropylmalate/(R)-2-methylmalate dehydratase large subunit: SHALO_0017, SHALO_2960; 3-isopropylmalate/(R)-2-methylmalate dehydratase small subunit: SHALO_0018, SHALO_1904.
(3) (2R,3S)-3-Isopropylmalate => 4-Methyl-2-oxopentanoate. (2R,3S)-3-Isopropylmalate + NAD+ <=> (2S)-2-Isopropyl-3-oxosuccinate + NADH + H+ (R04426, EC 1.1.1.85). Catalysed by 3-isopropylmalate dehydrogenase: SHALO_1903. Then: 4-Methyl-2-oxopentanoate + CO2 <=> (2S)-2-Isopropyl-3-oxosuccinate (R01652). Non-enzymatic.

[Reaction sequence 5 (genes listed for only part of it)]
(1) Pyruvate => (R)-2-Methylmalate. Reaction R07399. No gene is listed for this step.
(2) (R)-2-Methylmalate => 2-Methylmaleate. (R)-2-Methylmalate <=> 2-Methylmaleate + H2O (R03896, EC 4.2.1.35). Catalysed by 3-isopropylmalate/(R)-2-methylmalate dehydratase large subunit: SHALO_0017, SHALO_2960; 3-isopropylmalate/(R)-2-methylmalate dehydratase small subunit: SHALO_0018, SHALO_1904.
(3) 2-Methylmaleate => D-erythro-3-Methylmalate. 2-Methylmaleate + H2O <=> D-erythro-3-Methylmalate (R03898, EC 4.2.1.35). Catalysed by 3-isopropylmalate/(R)-2-methylmalate dehydratase large subunit: SHALO_0017, SHALO_2960; 3-isopropylmalate/(R)-2-methylmalate dehydratase small subunit: SHALO_0018, SHALO_1904.
(4) D-erythro-3-Methylmalate => 2-Oxobutanoate. 2-Oxobutanoate + CO2 + NADH + H+ <=> D-erythro-3-Methylmalate + NAD+ (R00994, EC 1.1.1.85). Catalysed by 3-isopropylmalate dehydrogenase: SHALO_1903.

[Further reactions]
* L-Aspartate => 4-Phospho-L-aspartate. ATP + L-Aspartate <=> ADP + 4-Phospho-L-aspartate (R00480, EC 2.7.2.4). Catalysed by aspartate kinase: SHALO_1733.
* 4-Phospho-L-aspartate => L-Aspartate 4-semialdehyde. L-Aspartate 4-semialdehyde + Orthophosphate + NADP+ <=> 4-Phospho-L-aspartate + NADPH + H+ (R02291, EC 1.2.1.11). Catalysed by aspartate-semialdehyde dehydrogenase: SHALO_0401.
* Links 2-Oxoglutarate + L-Phenylalanine and L-Glutamate + Phenylpyruvate. L-Phenylalanine + 2-Oxoglutarate <=> Phenylpyruvate + L-Glutamate (R00694, EC 2.6.1.1). Catalysed by aspartate aminotransferase: SHALO_1606.
* Links 2-Oxoglutarate + L-Tyrosine and L-Glutamate + 3-(4-Hydroxyphenyl)pyruvate. L-Tyrosine + 2-Oxoglutarate <=> 3-(4-Hydroxyphenyl)pyruvate + L-Glutamate (R00734, EC 2.6.1.1). Catalysed by aspartate aminotransferase: SHALO_1606.
* 2-Oxoglutarate => Succinyl-CoA. 2 Reduced ferredoxin + Succinyl-CoA + CO2 + 2 H+ <=> 2 Oxidized ferredoxin + 2-Oxoglutarate + CoA (R01197, EC 1.2.7.11, 1.2.7.3). Catalysed by 2-oxoglutarate/2-oxoacid ferredoxin oxidoreductase subunit alpha: SHALO_1424; 2-oxoglutarate/2-oxoacid ferredoxin oxidoreductase subunit beta: SHALO_1425; 2-oxoglutarate ferredoxin oxidoreductase subunit delta: SHALO_1423; 2-oxoglutarate ferredoxin oxidoreductase subunit gamma: SHALO_1426.
* 2-Oxoadipate <=> L-2-Aminoadipate. L-2-Aminoadipate + 2-Oxoglutarate <=> 2-Oxoadipate + L-Glutamate (R01939, EC 2.6.1.39). Catalysed by 2-aminoadipate transaminase: SHALO_2025.
* Pyruvate => Acetyl-CoA. 2 Reduced ferredoxin + Acetyl-CoA + CO2 + 2 H+ <=> 2 Oxidized ferredoxin + Pyruvate + CoA (R01196, EC 1.2.7.1, 1.2.7.11). Catalysed by 2-oxoglutarate/2-oxoacid ferredoxin oxidoreductase subunit alpha: SHALO_1424; 2-oxoglutarate/2-oxoacid ferredoxin oxidoreductase subunit beta: SHALO_1425; pyruvate-ferredoxin/flavodoxin oxidoreductase: SHALO_2324.
* Pyruvate => Acetyl-CoA. Pyruvate + CoA + Oxidized flavodoxin <=> Acetyl-CoA + CO2 + Reduced flavodoxin (R10866, EC 1.2.8.1). Catalysed by pyruvate-ferredoxin/flavodoxin oxidoreductase: SHALO_2324.
* 2-Oxobutanoate <=> (S)-2-Aminobutanoate. (S)-2-Aminobutanoate + 2-Oxoglutarate <=> 2-Oxobutanoate + L-Glutamate (R10991, EC 2.6.1.42). Catalysed by branched-chain amino acid aminotransferase: SHALO_0225.
* Oxaloacetate <=> L-Aspartate. L-Aspartate + 2-Oxoglutarate <=> Oxaloacetate + L-Glutamate (R00355, EC 2.6.1.1). Catalysed by aspartate aminotransferase: SHALO_1606.
* alpha-Isopropylmalate => (2R,3S)-3-Isopropylmalate. (2R,3S)-3-Isopropylmalate <=> alpha-Isopropylmalate (R10170, EC 4.2.1.33). Catalysed by 3-isopropylmalate/(R)-2-methylmalate dehydratase large subunit: SHALO_0017, SHALO_2960; 3-isopropylmalate/(R)-2-methylmalate dehydratase small subunit: SHALO_0018, SHALO_1904.
* (2R,3S)-3-Isopropylmalate => 4-Methyl-2-oxopentanoate. (2R,3S)-3-Isopropylmalate + NAD+ <=> 4-Methyl-2-oxopentanoate + CO2 + NADH + H+ (R10052, EC 1.1.1.85). Catalysed by 3-isopropylmalate dehydrogenase: SHALO_1903.
* 4-Methyl-2-oxopentanoate <=> L-Leucine. L-Leucine + 2-Oxoglutarate <=> 4-Methyl-2-oxopentanoate + L-Glutamate (R01090, EC 2.6.1.42). Catalysed by branched-chain amino acid aminotransferase: SHALO_0225.
* L-Alanine <=> Pyruvate. L-Alanine + Glyoxylate <=> Pyruvate + Glycine (R00369, EC 2.6.1.-). Catalysed by 2-aminoadipate transaminase: SHALO_2025.
* 2-(2'-Methylthio)ethylmalic acid <=> 3-(2'-Methylthio)ethylmalic acid (R08620, EC 4.2.1.170). Catalysed by 3-isopropylmalate/(R)-2-methylmalate dehydratase large subunit: SHALO_0017, SHALO_2960.
* Links 2-Oxo-5-methylthiopentanoic acid and Homomethionine. 2-Oxo-5-methylthiopentanoic acid + L-Amino acid <=> Homomethionine + 2-Oxo acid (R08622, EC 2.6.1.-). Catalysed by branched-chain amino acid aminotransferase: SHALO_0225.
* 2-(3'-Methylthio)propylmalic acid <=> 3-(3'-Methylthio)propylmalic acid (R08624, EC 4.2.1.170). Catalysed by 3-isopropylmalate/(R)-2-methylmalate dehydratase large subunit: SHALO_0017, SHALO_2960.
* Links 2-Oxo-6-methylthiohexanoic acid and Dihomomethionine. 2-Oxo-6-methylthiohexanoic acid + L-Amino acid <=> Dihomomethionine + 2-Oxo acid (R08626, EC 2.6.1.-). Catalysed by branched-chain amino acid aminotransferase: SHALO_0225.
* 2-(4'-Methylthio)butylmalic acid <=> 3-(4'-Methylthio)butylmalic acid (R08628, EC 4.2.1.170). Catalysed by 3-isopropylmalate/(R)-2-methylmalate dehydratase large subunit: SHALO_0017, SHALO_2960.
* 2-(5'-Methylthio)pentylmalic acid <=> 3-(5'-Methylthio)pentylmalic acid (R08634, EC 4.2.1.170). Catalysed by 3-isopropylmalate/(R)-2-methylmalate dehydratase large subunit: SHALO_0017, SHALO_2960.
* 2-(6'-Methylthio)hexylmalic acid <=> 3-(6'-Methylthio)hexylmalic acid (R08641, EC 4.2.1.170). Catalysed by 3-isopropylmalate/(R)-2-methylmalate dehydratase large subunit: SHALO_0017, SHALO_2960.
* 2-(7'-Methylthio)heptylmalic acid <=> 3-(7'-Methylthio)heptylmalic acid (R08645, EC 4.2.1.170). Catalysed by 3-isopropylmalate/(R)-2-methylmalate dehydratase large subunit: SHALO_0017, SHALO_2960.

This pathway is 2-Oxocarboxylic acid metabolism - Sulfurospirillum halorespirans.
KEGG pathway shal01210
Class: Pathway map

2-Oxocarboxylic acids, also called 2-oxo acids and alpha-keto acids, are the most elementary set of metabolites that includes pyruvate (2-oxopropanoate), 2-oxobutanoate, oxaloacetate (2-oxosuccinate) and 2-oxoglutarate. This diagram illustrates the architecture of chain extension and modification reaction modules for 2-oxocarboxylic acids. The chain extension module RM001 is a tricarboxylic pathway where acetyl-CoA derived carbon is used to extend the chain length by one. The chain modification modules RM002 (including RM032) and RM033, together with a reductive amination step (RC00006 or RC00036), generate basic and branched-chain amino acids, respectively. The modification module RM030 is used in the biosynthesis of glucosinolates, a class of plant secondary metabolites, for conversion to oxime followed by addition of thio-glucose moiety. Furthermore, the chain extension from 2-oxoadipate to 2-oxosuberate is followed by coenzyme B biosynthesis in methonogenic archaea.

[Modules complete in this genome]
* Valine/isoleucine biosynthesis, pyruvate => valine / 2-oxobutanoate => isoleucine (M00019)
* Ornithine biosynthesis, glutamate => ornithine (M00028)
* Citrate cycle, first carbon oxidation, oxaloacetate => 2-oxoglutarate (M00010)
* Leucine biosynthesis, 2-oxoisovalerate => 2-oxoisocaproate (M00432)
* Pyruvate oxidation, pyruvate => acetyl-CoA (M00307)

[Related pathways]
* Citrate cycle (TCA cycle); Arginine biosynthesis; Alanine, aspartate and glutamate metabolism; Glycine, serine and threonine metabolism; Cysteine and methionine metabolism; Valine, leucine and isoleucine biosynthesis; Lysine biosynthesis; Lysine degradation; Pyruvate metabolism; Propanoate metabolism; Methane metabolism
